AGORA2 Escherichia coli EPEC C342 62: Fructose and mannose metabolism
Organism: Escherichia coli EPEC C342 62
27 reactions and 50 genes.

reaction | equation | compartment | EC | gene rule | PMID
alpha-D-mannosyl-3-phosphoglycerate phosphohydrolase | 2-(alpha-D-Mannosyl)-3-phosphoglycerate + Water <-> proton + 2(alpha-D-Mannosyl)-D-glycerate + hydrogenphosphate | cytosol | - | WP_000213425.1 | -
ATP:erythritol 4-phosphotransferase | ATP + Erythritol <-> ADP + D-Erythritol 4-phosphate | cytosol | - | WP_000136788.1 or BE74_RS02005 | -
L-fucose isomerase | L-fucose <-> L-fuculose | cytosol | 5.3.1.25 | BE74_RS07785 or WP_000724173.1 | -
L-fuculokinase | ATP + L-fuculose -> ADP + L-Fuculose 1-phosphate + proton | cytosol | 2.7.1.51 | (BE74_RS07780 or WP_000808376.1) or WP_001171691.1 | -
L-fuculose 1-phosphate aldolase | L-Fuculose 1-phosphate <-> Dihydroxyacetone phosphate + (S)-lactaldehyde | cytosol | 4.1.2.17 | BE74_RS07795 or BE74_RS05910 | -
D-Fructose 1-Phosphate D-Glyceraldehyde-3-Phosphate-Lyase | D-Fructose 1-phosphate <-> Dihydroxyacetone phosphate + D-Glyceraldehyde | cytosol | 4.1.2.13 | BE74_RS07125 | -
Rhamnulose-1-phosphate aldolase | L-Rhamnulose 1-phosphate <-> Dihydroxyacetone phosphate + (S)-lactaldehyde | cytosol | 4.1.2.19 | BE74_RS02125 or WP_001179764.1 | -
Triokinase | ATP + D-Glyceraldehyde -> ADP + Glyceraldehyde 3-phosphate + proton | cytosol | 2.7.1.28 | WP_001298991.1 or BE74_RS20265 | -
Fucokinase | ATP + L-fucose -> ADP + L-Fucose 1-phosphate + proton | cytosol | 2.7.1.52 | BE74_RS11470 or WP_000091263.1 | -
mannitol-1-phosphate 5-dehydrogenase | D-Mannitol 1-phosphate + Nicotinamide adenine dinucleotide <-> D-Fructose 6-phosphate + proton + Nicotinamide adenine dinucleotide - reduced | cytosol | 1.1.1.17 | (WP_000645405.1 or BE74_RS03620) or (WP_000645405.1 or BE74_RS03620) | -
ADP:D-fructose-6-phosphate 1-phosphotransferase | ADP + D-Fructose 6-phosphate <-> AMP + D-Fructose 1,6-bisphosphate + proton | cytosol | - | WP_000621656.1 or WP_001300603.1 or BE74_RS02910 | -
Mannose-6-Phosphate Isomerase | D-Mannose 6-phosphate <-> D-Fructose 6-phosphate | cytosol | 5.3.1.8 | BE74_RS14165 or WP_001170701.1 or BE74_RS12020 | -
sorbitol-6-phosphate dehydrogenase | Nicotinamide adenine dinucleotide + D-Sorbitol 6-phosphate <-> D-Fructose 6-phosphate + proton + Nicotinamide adenine dinucleotide - reduced | cytosol | 1.1.1.140 | BE74_RS08315 or BE74_RS08315 | -
Mannose-1-Phosphate Guanylyltransferase (GDP) | GDP + proton + D-Mannose 1-phosphate -> GDP-alpha-D-mannose(2-) + hydrogenphosphate | cytosol | 2.7.7.22 | BE74_RS12020 or BE74_RS12020 | -
GDP-D-Mannose Dehydratase | GDP-alpha-D-mannose(2-) -> GDP-4-dehydro-6-deoxy-alpha-D-mannose(2-) + Water | cytosol | 4.2.1.47 | WP_000048190.1 or BE74_RS12000 or WP_000725796.1 or BE74_RS12080 | -
GDP-L-Fucose Synthase | GDP-4-dehydro-6-deoxy-alpha-D-mannose(2-) + proton + Nicotinamide adenine dinucleotide phosphate - reduced -> GDP-L-fucose(2-) + Nicotinamide adenine dinucleotide phosphate | cytosol | 1.1.1.271 | BE74_RS12005 or BE74_RS12085 | -
Alpha-galactosidase (EC 3.2.1.22) | Water + mannotriose (beta-1,4) <-> D-Galactose + Melibiose | cytosol | 3.2.1.22 | BE74_RS00960 | -
mannitol 1 phosphatase | Water + D-Mannitol 1-phosphate -> D-Mannitol + hydrogenphosphate | cytosol | - | BE74_RS17605 | -
mannitol:NAD+ 1-oxidoreductase | D-Mannitol + Nicotinamide adenine dinucleotide <-> proton + D-Mannose + Nicotinamide adenine dinucleotide - reduced | cytosol | - | WP_000228389.1 | -
Hexokinase (D-Mannose:ATP) | ATP + D-Mannose -> ADP + proton + D-Mannose 6-phosphate | cytosol | 2.7.1.1, 2.7.1.7 | - | -
Phosphomannomutase | D-Mannose 1-phosphate <-> D-Mannose 6-phosphate | cytosol | 5.4.2.8 | BE74_RS12025 or WP_000037408.1 or BE74_RS12095 | -
L-rhamnose isomerase | L-Rhamnose <-> L-Rhamnulose | cytosol | 5.3.1.14 | (WP_001300077.1 or BE74_RS02120) or (BE74_RS02120 or WP_001300077.1) | -
rhamnulokinase | ATP + L-Rhamnulose -> ADP + proton + L-Rhamnulose 1-phosphate | cytosol | 2.7.1.5 | WP_000144076.1 or BE74_RS02115 | -
salicylaldehyde:NAD+ oxidoreductase | Water + Nicotinamide adenine dinucleotide + Salicylaldehyde <-> 2 proton + Nicotinamide adenine dinucleotide - reduced + Salicylic acid, o-Hydroxybenzoic acid | cytosol | - | BE74_RS04490 or WP_000799956.1 or WP_001289165.1 | -
xylose isomerase | D-glucose <-> D-Fructose | cytosol | 5.3.1.5 | (BE74_RS03790 or WP_001149592.1) or (BE74_RS01440 or WP_000790009.1) | -
Hexokinase (D-Fructose:ATP) | ATP + D-Fructose -> ADP + D-Fructose 6-phosphate + proton | cytosol | 2.7.1.1, 2.7.1.4 | - | -
Ketohexokinase | ATP + D-Fructose -> ADP + D-Fructose 1-phosphate + proton | cytosol | 2.7.1.3 | BE74_RS01725 | -